147206.0 (lanl/friendlyNets): Transport
Organism: Collinsella stercoris
90 reactions and 101 genes.
The model file names no subsystems; reactions are grouped by the subsystem or pathway that their identifiers have in BiGG, VMH, KEGG or MetaCyc, so a group may be only a fragment of its pathway.

1. D-galactose transport via ABC system
   Galactose [extracellular space] + H2O [cytosol] + ATP [cytosol] -> Galactose [cytosol] + ADP [cytosol] + Phosphate [cytosol] + H+ [cytosol]
   Genes: NQ498_RS00890 [WP_006720966.1] or NQ498_RS00900 [WP_006720964.1] or NQ498_RS00895 [WP_006720965.1]

2. L-methionine R-oxide transport via ABC system
   L-methionine R-oxide [extracellular space] + H2O [cytosol] + ATP [cytosol] -> L-methionine R-oxide [cytosol] + ADP [cytosol] + Phosphate [cytosol] + H+ [cytosol]
   Genes: NQ498_RS04795 [WP_006719634.1] and NQ498_RS04800 [WP_006719636.1]

3. Lead (Pb+2) ABC transporter
   Pb [cytosol] + H2O [cytosol] + ATP [cytosol] -> Pb [extracellular space] + ADP [cytosol] + Phosphate [cytosol] + H+ [cytosol]
   Genes: NQ498_RS00105 [WP_006722006.1] or NQ498_RS07545 [WP_040360563.1]

4. oligopeptide-transporting ATPase, EC 3.6.3.23, 3.A.1.5.-
   L-alanylglycine [extracellular space] + H2O [cytosol] + ATP [cytosol] -> L-alanylglycine [cytosol] + ADP [cytosol] + Phosphate [cytosol] + H+ [cytosol]
   Genes: NQ498_RS00575 [WP_227917771.1]

5. Dipeptide transport via ABC system (ala-thr), EC 3.A.1.5.-
   ala-L-Thr-L [extracellular space] + H2O [cytosol] + ATP [cytosol] -> ala-L-Thr-L [cytosol] + ADP [cytosol] + Phosphate [cytosol] + H+ [cytosol]
   Genes: NQ498_RS00575 [WP_227917771.1]

6. phosphate ABC transporter permease protein
   PPi [cytosol] + H+ [cytosol] -> PPi [extracellular space] + H+ [extracellular space]
   Genes: NQ498_RS10150 [WP_259805243.1]

7. Dipeptide transport via ABC system (ala-glu), EC 3.A.1.5.-
   ala-L-glu-L [extracellular space] + H2O [cytosol] + ATP [cytosol] -> ala-L-glu-L [cytosol] + ADP [cytosol] + Phosphate [cytosol] + H+ [cytosol]
   Genes: NQ498_RS00575 [WP_227917771.1]

8. salicin transport via PEP:Pyr PTS
   Salicin [extracellular space] + Phosphoenolpyruvate [cytosol] <-> Salicin-6P [cytosol] + Pyruvate [cytosol]
   Genes: ptsP [WP_006721346.1] and (NQ498_RS04910 [WP_006719675.1] or NQ498_RS04935 [WP_006719682.1] or NQ498_RS00750 [WP_006721000.1])

9. D-glucosamine transport via PEP:Pyr PTS
   GLUM [extracellular space] + Phosphoenolpyruvate [cytosol] <-> D-Glucosamine phosphate [cytosol] + Pyruvate [cytosol]
   Genes: ptsP [WP_006721346.1]

10. D-fructose transport via PEP:Pyr PTS
   D-Fructose [extracellular space] + Phosphoenolpyruvate [cytosol] <-> D-fructose-1-phosphate [cytosol] + Pyruvate [cytosol]
   Genes: ptsP [WP_006721346.1]

11. mannitol transport via PEP:Pyr PTS
   D-Mannitol [extracellular space] + Phosphoenolpyruvate [cytosol] <-> D-mannitol-1-phosphate [cytosol] + Pyruvate [cytosol]
   Genes: ptsP [WP_006721346.1]

12. maltose transport via PEP:Pyr PTS
   Maltose [extracellular space] + Phosphoenolpyruvate [cytosol] <-> maltose-6-phosphate [cytosol] + Pyruvate [cytosol]
   Genes: NQ498_RS02035 [WP_040360893.1] or ptsP [WP_006721346.1] or NQ498_RS02035 [WP_040360893.1] or NQ498_RS05655 [WP_006720022.1] or NQ498_RS05655 [WP_006720022.1]

13. sucrose transport via PEP:Pyr PTS
   Sucrose [extracellular space] + Phosphoenolpyruvate [cytosol] <-> 6-Phosphosucrose [cytosol] + Pyruvate [cytosol]
   Genes: ptsP [WP_006721346.1]

14. Galactitol transport via PEP:Pyr PTS
   Dulcose [extracellular space] + Phosphoenolpyruvate [cytosol] <-> Galactitol 1-phosphate [cytosol] + Pyruvate [cytosol]
   Genes: ptsP [WP_006721346.1]

15. N-Acetyl-D-glucosamine transport via PEP:Pyr PTS
   N-Acetyl-D-glucosamine [extracellular space] + Phosphoenolpyruvate [cytosol] <-> Pyruvate [cytosol] + N-Acetyl-D-glucosamine 6-phosphate [cytosol]
   Genes: ptsP [WP_006721346.1]

16. arbutin transport via PEP:Pyr PTS
   Ursin [extracellular space] + Phosphoenolpyruvate [cytosol] <-> Arbutin-6P [cytosol] + Pyruvate [cytosol]
   Genes: ptsP [WP_006721346.1] and (NQ498_RS04910 [WP_006719675.1] or NQ498_RS04935 [WP_006719682.1] or NQ498_RS00750 [WP_006721000.1])

17. D-sorbitol transport via PEP:Pyr PTS (periplasm)
   Sorbitol [extracellular space] + Phosphoenolpyruvate [cytosol] <-> Sorbitol 6-phosphate [cytosol] + Pyruvate [cytosol]
   Genes: ptsP [WP_006721346.1]

18. D-mannose transport via PEP:Pyr PTS
   D-Mannose [extracellular space] + Phosphoenolpyruvate [cytosol] <-> D-mannose-6-phosphate [cytosol] + Pyruvate [cytosol]
   Genes: NQ498_RS04115 [WP_006721983.1] or NQ498_RS05425 [WP_006719932.1] or NQ498_RS04285 [WP_006721673.1] or NQ498_RS00475 [WP_006722093.1] or NQ498_RS07600 [WP_148334502.1] or NQ498_RS05420 [WP_006719930.1] or NQ498_RS00480 [WP_006722095.1] or NQ498_RS02190 [WP_006720680.1] or NQ498_RS04280 [WP_006721674.1] or NQ498_RS04110 [WP_006721982.1] or NQ498_RS07595 [WP_006720493.1] or NQ498_RS05330 [WP_006719883.1] or NQ498_RS07590 [WP_006720492.1] or NQ498_RS05415 [WP_006719928.1] or NQ498_RS04105 [WP_006721981.1] or (ptsP [WP_006721346.1] and (NQ498_RS00470 [WP_006722092.1] or NQ498_RS04275 [WP_006721675.1]) and NQ498_RS00470 [WP_006722092.1]) or NQ498_RS05330 [WP_006719883.1] or NQ498_RS04105 [WP_006721981.1] or NQ498_RS05410 [WP_006719926.1] or NQ498_RS07585 [WP_006720491.1]

19. D-glucose transport via PEP:Pyr PTS
   D-Glucose [extracellular space] + Phosphoenolpyruvate [cytosol] <-> Pyruvate [cytosol] + D-glucose-6-phosphate [cytosol]
   Genes: ptsP [WP_006721346.1] or NQ498_RS02035 [WP_040360893.1] or NQ498_RS02035 [WP_040360893.1] or NQ498_RS08035 [WP_006721085.1] or NQ498_RS09180 [WP_006721347.1]

20. trehalose transport via PEP:Pyr PTS
   TRHL [extracellular space] + Phosphoenolpyruvate [cytosol] <-> Trehalose 6-phosphate [cytosol] + Pyruvate [cytosol]
   Genes: ptsP [WP_006721346.1]

21. cellobiose transport via PEP:Pyr PTS
   CELB [extracellular space] + Phosphoenolpyruvate [cytosol] <-> Pyruvate [cytosol] + cellobiose 6-phoshate [cytosol]
   Genes: NQ498_RS07315 [WP_006720422.1] or NQ498_RS09950 [WP_006721527.1] or NQ498_RS05105 [WP_006719765.1] or NQ498_RS02590 [WP_006720585.1] or NQ498_RS08110 [WP_006721100.1] or NQ498_RS07430 [WP_006720452.1] or NQ498_RS02585 [WP_006720586.1] or NQ498_RS07295 [WP_222859752.1] or celB [WP_040360608.1] or NQ498_RS07465 [WP_006720461.1] or NQ498_RS08115 [WP_006721101.1] or NQ498_RS09960 [WP_227917800.1] or NQ498_RS07435 [WP_006720453.1] or NQ498_RS05380 [WP_198002259.1] or NQ498_RS08105 [WP_006721099.1] or NQ498_RS02600 [WP_040360861.1] or WP_222859751.1 or NQ498_RS09945 [WP_006721526.1] or NQ498_RS07290 [WP_040360550.1]

22. transport of chitobiose
   Chitobiose [extracellular space] + Phosphoenolpyruvate [cytosol] <-> 2-acetamido-2-deoxy-6-O-phosphonato-beta-D-glucopyranosyl-(1->4)-2-acetamido-2-deoxy-D-glucopyranose [cytosol] + Pyruvate [cytosol]
   Genes: NQ498_RS07425 [WP_040360557.1]

23. Cadmium-translocating P-type ATPase, EC 3.6.3.3, 3.6.3.46, 3.A.3.-.-
   Cd2+ [cytosol] + H2O [cytosol] + ATP [cytosol] -> Cd2+ [extracellular space] + ADP [cytosol] + Phosphate [cytosol] + H+ [cytosol]
   Genes: NQ498_RS00105 [WP_006722006.1] or NQ498_RS07545 [WP_040360563.1]

24. nonpolar-amino-acid-transporting ATPase, EC 3.6.3.22
   L-Leucine [extracellular space] + H2O [cytosol] + ATP [cytosol] -> L-Leucine [cytosol] + ADP [cytosol] + Phosphate [cytosol] + H+ [cytosol]
   Genes: NQ498_RS00825 [WP_040360995.1] or NQ498_RS00830 [WP_006720980.1] or NQ498_RS00810 [WP_040361167.1] or NQ498_RS00820 [WP_006720982.1] or NQ498_RS00815 [WP_006720983.1]

25. oligopeptide-transporting ATPase, EC 3.6.3.23, 3.A.1.5.-
   Cys-Gly [extracellular space] + H2O [cytosol] + ATP [cytosol] -> Cys-Gly [cytosol] + ADP [cytosol] + Phosphate [cytosol] + H+ [cytosol]
   Genes: NQ498_RS00575 [WP_227917771.1] or WP_006722110.1 or NQ498_RS09140 [WP_227917901.1]

26. arginine/ornithine antiporter (periplasm)
   L-Arginine [extracellular space] + Ornithine [cytosol] <-> Ornithine [extracellular space] + L-Arginine [cytosol]
   Genes: NQ498_RS10300 [WP_006721612.1] or WP_040361366.1 or WP_006721088.1 or WP_259805285.1

27. nickel transport via ABC system, EC 3.6.3.24, 7.2.2.i
   Ni2+ [extracellular space] + H2O [cytosol] + ATP [cytosol] -> Ni2+ [cytosol] + ADP [cytosol] + Phosphate [cytosol] + H+ [cytosol]
   Genes: NQ498_RS09145 [WP_006721340.1] or NQ498_RS09150 [WP_006721341.1] or NQ498_RS09155 [WP_006721342.1]

28. potassium irreversible transport via proton symporter, EC 2.A.37.-.-
   K+ [extracellular space] + H+ [extracellular space] <-> K+ [cytosol] + H+ [cytosol]
   Genes: NQ498_RS03915 [WP_006721940.1]

29. oligopeptide-transporting ATPase, EC 3.6.3.23, 3.A.1.5.-
   Gly-Met [extracellular space] + H2O [cytosol] + ATP [cytosol] -> Gly-Met [cytosol] + ADP [cytosol] + Phosphate [cytosol] + H+ [cytosol]
   Genes: NQ498_RS00575 [WP_227917771.1]

30. phosphate-transporting ATPase, EC 3.6.3.27, 3.A.1.7.-, 7.3.2.1
   Phosphate [extracellular space] + H2O [cytosol] + ATP [cytosol] -> ADP [cytosol] + 2 Phosphate [cytosol] + H+ [cytosol]
   Genes: NQ498_RS07340 [WP_227917871.1] or pstB [WP_006719588.1] or pstB [WP_006720435.1] or NQ498_RS07910 [WP_006721057.1] or NQ498_RS05180 [WP_006719804.1] or NQ498_RS03895 [WP_006721932.1] or pstA [WP_006720434.1] or pstC [WP_006720433.1]

31. nonpolar-amino-acid-transporting ATPase, EC 3.6.3.22
   L-Methionine [extracellular space] + H2O [cytosol] + ATP [cytosol] -> L-Methionine [cytosol] + ADP [cytosol] + Phosphate [cytosol] + H+ [cytosol]
   Genes: (NQ498_RS04795 [WP_006719634.1] and NQ498_RS04800 [WP_006719636.1]) or NQ498_RS04790 [WP_006719632.1]

32. oligopeptide-transporting ATPase, EC 3.6.3.23, 3.A.1.5.-
   ala-L-asp-L [extracellular space] + H2O [cytosol] + ATP [cytosol] -> ala-L-asp-L [cytosol] + ADP [cytosol] + Phosphate [cytosol] + H+ [cytosol]
   Genes: NQ498_RS00575 [WP_227917771.1]

33. Gly-Phe ABC transporters, EC 3.A.1.5.-
   Gly-Phe [extracellular space] + H2O [cytosol] + ATP [cytosol] -> ADP [cytosol] + Phosphate [cytosol] + H+ [cytosol] + Gly-Phe [cytosol]
   Genes: NQ498_RS00575 [WP_227917771.1]

34. D-methionine transport via ABC system, EC 7.4.2.j
   D-Methionine [extracellular space] + H2O [cytosol] + ATP [cytosol] -> D-Methionine [cytosol] + ADP [cytosol] + Phosphate [cytosol] + H+ [cytosol]
   Genes: NQ498_RS04795 [WP_006719634.1] and NQ498_RS04800 [WP_006719636.1]

35. Gly-Cys ABC transporters, EC 3.A.1.5.-
   Gly-Cys [extracellular space] + H2O [cytosol] + ATP [cytosol] -> ADP [cytosol] + Phosphate [cytosol] + H+ [cytosol] + Gly-Cys [cytosol]
   Genes: NQ498_RS00545 [WP_006722108.1] or NQ498_RS00575 [WP_227917771.1] or NQ498_RS00550 [WP_006722109.1] or NQ498_RS00580 [WP_006722117.1]

36. oligopeptide-transporting ATPase, EC 3.6.3.23, 3.A.1.5.-
   Gly-Gln [extracellular space] + H2O [cytosol] + ATP [cytosol] -> ADP [cytosol] + Phosphate [cytosol] + H+ [cytosol] + Gly-Gln [cytosol]
   Genes: NQ498_RS00575 [WP_227917771.1]

37. riboflavin transport in via proton symport
   Riboflavin [extracellular space] + H+ [extracellular space] <-> H+ [cytosol] + Riboflavin [cytosol]
   Genes: NQ498_RS02780 [WP_006720544.1]

38. Heme transport via ABC system
   Heme [extracellular space] + H2O [cytosol] + ATP [cytosol] -> Heme [cytosol] + ADP [cytosol] + Phosphate [cytosol] + H+ [cytosol]
   Genes: NQ498_RS03715 [WP_227917719.1] or NQ498_RS03725 [WP_006721885.1] or NQ498_RS03720 [WP_006721884.1]

39. K(+)-importing ATPase, EC 3.6.3.10, 3.6.3.12, 7.2.2.d
   H2O [cytosol] + ATP [cytosol] + K+ [extracellular space] -> ADP [cytosol] + Phosphate [cytosol] + H+ [cytosol] + K+ [cytosol]
   Genes: kdpA [WP_006721664.1] or kdpC [WP_006721667.1] or kdpB [WP_227917787.1]

40. iron (II) transport via diffusion (extracellular to periplasm)
   Fe2+ [cytosol] <-> Fe2+ [extracellular space]
   Genes: feoB [WP_148334548.1] or feoB [WP_006720856.1]

41. Inorganic phosphate transporter, EC 2.A.20.-.-
   Phosphate [cytosol] + H+ [cytosol] -> Phosphate [extracellular space] + H+ [extracellular space]
   Genes: NQ498_RS10150 [WP_259805243.1]

42. L-tryptophan transport in via proton symport, EC 2.A.3.1.-
   L-Tryptophan [extracellular space] + H+ [extracellular space] <-> L-Tryptophan [cytosol] + H+ [cytosol]
   Genes: NQ498_RS07840 [WP_040361196.1]

43. formate transport in via proton symport
   Formate [extracellular space] + H+ [extracellular space] <-> Formate [cytosol] + H+ [cytosol]
   Genes: NQ498_RS09985 [WP_040361348.1]

44. Gly-Try ABC transporters, EC 3.A.1.5.-
   Gly-Tyr [extracellular space] + H2O [cytosol] + ATP [cytosol] -> ADP [cytosol] + Phosphate [cytosol] + H+ [cytosol] + Gly-Tyr [cytosol]
   Genes: NQ498_RS00575 [WP_227917771.1]

45. Proton sodium antiport
   Na+ [extracellular space] + H+ [cytosol] <-> Na+ [cytosol] + H+ [extracellular space]
   Genes: nhaA [WP_006719333.1]

46. manganese transport in via proton symport, EC 2.A.55.-.-
   Mn2+ [extracellular space] + H+ [extracellular space] -> Mn2+ [cytosol] + H+ [cytosol]
   Genes: NQ498_RS02170 [WP_006720684.1]

47. cobalt (Co+2) transport via diffusion (extracellular to periplasm)
   Co2+ [cytosol] <-> Co2+ [extracellular space]
   Genes: NQ498_RS09000 [WP_006721302.1]

48. L-methionine S-oxide transport via ABC system
   L-Methionine S-oxide [extracellular space] + H2O [cytosol] + ATP [cytosol] -> L-Methionine S-oxide [cytosol] + ADP [cytosol] + Phosphate [cytosol] + H+ [cytosol]
   Genes: NQ498_RS04795 [WP_006719634.1] and NQ498_RS04800 [WP_006719636.1]

49. Mercury (Hg+2) ABC transporter (periplasm)
   Hg2+ [cytosol] + H2O [cytosol] + ATP [cytosol] -> Hg2+ [extracellular space] + ADP [cytosol] + Phosphate [cytosol] + H+ [cytosol]
   Genes: NQ498_RS00105 [WP_006722006.1] or NQ498_RS07545 [WP_040360563.1]

50. oligopeptide-transporting ATPase, EC 3.6.3.23, 3.A.1.5.-
   Ala-Leu [extracellular space] + H2O [cytosol] + ATP [cytosol] -> ADP [cytosol] + Phosphate [cytosol] + H+ [cytosol] + Ala-Leu [cytosol]
   Genes: NQ498_RS00575 [WP_227917771.1]

51. oligopeptide-transporting ATPase, EC 3.6.3.23
   gly-asp-L [extracellular space] + H2O [cytosol] + ATP [cytosol] -> ADP [cytosol] + Phosphate [cytosol] + H+ [cytosol] + gly-asp-L [cytosol]
   Genes: NQ498_RS00575 [WP_227917771.1]

52. Dipeptide transport via ABC system (gly-pro-L), EC 3.A.1.5.-
   gly-pro-L [extracellular space] + H2O [cytosol] + ATP [cytosol] -> ADP [cytosol] + Phosphate [cytosol] + H+ [cytosol] + gly-pro-L [cytosol]
   Genes: NQ498_RS00575 [WP_227917771.1]

53. Gly-Leu ABC transporters, EC 3.A.1.5.-
   Gly-Leu [extracellular space] + H2O [cytosol] + ATP [cytosol] -> ADP [cytosol] + Phosphate [cytosol] + H+ [cytosol] + Gly-Leu [cytosol]
   Genes: NQ498_RS00575 [WP_227917771.1]

54. nonpolar-amino-acid-transporting ATPase, EC 3.6.3.22
   L-Isoleucine [extracellular space] + H2O [cytosol] + ATP [cytosol] -> ADP [cytosol] + Phosphate [cytosol] + H+ [cytosol] + L-Isoleucine [cytosol]
   Genes: NQ498_RS00825 [WP_040360995.1] or NQ498_RS00830 [WP_006720980.1] or NQ498_RS00810 [WP_040361167.1] or NQ498_RS00820 [WP_006720982.1] or NQ498_RS00815 [WP_006720983.1]

55. Biotin ABC transporter
   BIOT [extracellular space] + H2O [cytosol] + ATP [cytosol] -> ADP [cytosol] + Phosphate [cytosol] + H+ [cytosol] + BIOT [cytosol]
   Genes: NQ498_RS01300 [WP_040360972.1]

56. Dipeptide transport via ABC system (gly-glu)
   gly-glu-L [extracellular space] + H2O [cytosol] + ATP [cytosol] -> ADP [cytosol] + Phosphate [cytosol] + H+ [cytosol] + gly-glu-L [cytosol]
   Genes: NQ498_RS00575 [WP_227917771.1]

57. oligopeptide-transporting ATPase, EC 3.6.3.23, 3.A.1.5.-
   Ala-Gln [extracellular space] + H2O [cytosol] + ATP [cytosol] -> ADP [cytosol] + Phosphate [cytosol] + H+ [cytosol] + Ala-Gln [cytosol]
   Genes: NQ498_RS00575 [WP_227917771.1]

58. Uracil permease, EC 2.A.40.-.-
   Uracil [extracellular space] + H+ [extracellular space] <-> H+ [cytosol] + Uracil [cytosol]
   Genes: NQ498_RS07150 [WP_006720379.1] or NQ498_RS07150 [WP_006720379.1]

59. ATP phosphohydrolase (polar-amino-acid-importing), EC 3.6.3.21, 7.4.2.1
   L-Glutamine [extracellular space] + H2O [cytosol] + ATP [cytosol] -> ADP [cytosol] + Phosphate [cytosol] + L-Glutamine [cytosol] + H+ [cytosol]
   Genes: NQ498_RS05210 [WP_040360487.1]

60. Dipeptide transport via ABC system (met-ala), EC 3.A.1.5.-
   met-L-ala-L [extracellular space] + H2O [cytosol] + ATP [cytosol] -> ADP [cytosol] + Phosphate [cytosol] + H+ [cytosol] + met-L-ala-L [cytosol]
   Genes: NQ498_RS00575 [WP_227917771.1]

61. nonpolar-amino-acid-transporting ATPase, EC 3.6.3.22
   L-Valine [extracellular space] + H2O [cytosol] + ATP [cytosol] -> ADP [cytosol] + Phosphate [cytosol] + H+ [cytosol] + L-Valine [cytosol]
   Genes: NQ498_RS00825 [WP_040360995.1] or NQ498_RS00830 [WP_006720980.1] or NQ498_RS00810 [WP_040361167.1] or NQ498_RS00820 [WP_006720982.1] or NQ498_RS00815 [WP_006720983.1]

62. Dipeptide transport via ABC system (gly-asn), EC 3.A.1.5.-
   gly-asn-L [extracellular space] + H2O [cytosol] + ATP [cytosol] -> gly-asn-L [cytosol] + ADP [cytosol] + Phosphate [cytosol] + H+ [cytosol]
   Genes: NQ498_RS00575 [WP_227917771.1]

63. Potassium uptake, EC 1.A.1.-.-
   K+ [extracellular space] <-> K+ [cytosol]
   Genes: NQ498_RS00980 [WP_040361155.1]

64. oligopeptide-transporting ATPase, EC 3.6.3.23, 3.A.1.5.-
   Ala-His [extracellular space] + H2O [cytosol] + ATP [cytosol] -> ADP [cytosol] + Phosphate [cytosol] + H+ [cytosol] + Ala-His [cytosol]
   Genes: NQ498_RS00575 [WP_227917771.1]

65. thiamine transport via ABC system, EC 7.6.2.p
   Thiamin [extracellular space] + H2O [cytosol] + ATP [cytosol] -> Thiamin [cytosol] + ADP [cytosol] + Phosphate [cytosol] + H+ [cytosol]
   Genes: WP_050754978.1 or NQ498_RS01405 [WP_006720850.1]

66. D-alanyl-D-alanine (DalaDala) transport via ABC system (periplasm), EC 3.6.3.23
   Ala-Ala [extracellular space] + H2O [cytosol] + ATP [cytosol] -> ADP [cytosol] + Phosphate [cytosol] + H+ [cytosol] + Ala-Ala [cytosol]
   Genes: WP_006722110.1 or NQ498_RS09140 [WP_227917901.1]

67. H2Ot5
   H2O [cytosol] -> H2O [extracellular space]

68. ATP phosphohydrolase (ferric-ion-transporting), EC 3.6.3.30, 7.2.2.e
   fe3 [extracellular space] + H2O [cytosol] + ATP [cytosol] -> fe3 [cytosol] + ADP [cytosol] + Phosphate [cytosol] + H+ [cytosol]

69. O2 transport via diffusion
   O2 [extracellular space] <-> O2 [cytosol]

70. CO2 transporter via diffusion
   CO2 [extracellular space] <-> CO2 [cytosol]

71. ADNt2r
   H+ [extracellular space] + Adenosine [extracellular space] -> H+ [cytosol] + Adenosine [cytosol]

72. calcium transport in/out via proton antiporter, EC 2.A.19.-.-
   Ca2+ [extracellular space] + H+ [cytosol] -> Ca2+ [cytosol] + H+ [extracellular space]

73. Transport of 7,8-diaminononanoate, extracellular
   7-8-Diaminononanoate [cytosol] + H+ [cytosol] -> H+ [extracellular space] + 7-8-Diaminononanoate [extracellular space]

74. Transport of deoxyadenosine, extracellular
   H+ [extracellular space] + Deoxyadenosine [extracellular space] -> H+ [cytosol] + Deoxyadenosine [cytosol]

75. Dephospho-CoA transporter
   2 H+ [extracellular space] + Dephospho-CoA [extracellular space] -> 2 H+ [cytosol] + Dephospho-CoA [cytosol]

76. deoxyinosine transport in via proton symport (periplasm)
   H+ [extracellular space] + Deoxyinosine [extracellular space] -> H+ [cytosol] + Deoxyinosine [cytosol]

77. L-lysine transport in via proton symport (periplasm)
   L-Lysine [extracellular space] + H+ [extracellular space] -> L-Lysine [cytosol] + H+ [cytosol]

78. ZN2t4
   Zn2+ [extracellular space] + H+ [cytosol] + K+ [cytosol] -> Zn2+ [cytosol] + H+ [extracellular space] + K+ [extracellular space]

79. Transport of 8-amino-7-oxononanoate, extracellular
   H+ [extracellular space] + 8-Amino-7-oxononanoate [extracellular space] -> H+ [cytosol] + 8-Amino-7-oxononanoate [cytosol]

80. M-diaminopimelic acid ABC transport (periplasm), EC 7.4.2.-
   H2O [cytosol] + ATP [cytosol] + meso-2,6-Diaminopimelate [extracellular space] -> ADP [cytosol] + Phosphate [cytosol] + H+ [cytosol] + meso-2,6-Diaminopimelate [cytosol]

81. folate transport via proton simport
   H+ [extracellular space] + Folate [extracellular space] -> H+ [cytosol] + Folate [cytosol]

82. 1,2 diacylglycerol transport via flipping (periplasm to cytoplasm, n-C18:0)
   1,2-Diacyl-sn-glycerol dioctadecanoyl [extracellular space] -> 1,2-Diacyl-sn-glycerol dioctadecanoyl [cytosol]

83. Reduced glutathione via ABC system (periplasm), EC 7.4.2.i
   H2O [cytosol] + ATP [cytosol] + GSH [extracellular space] -> ADP [cytosol] + Phosphate [cytosol] + GSH [cytosol] + H+ [cytosol]

84. Chloride/proton antiport
   H+ [cytosol] + 2 Cl- [extracellular space] -> H+ [extracellular space] + 2 Cl- [cytosol]

85. TRANS-RXNBWI-115525
   H+ [cytosol] + fe3 [extracellular space] -> H+ [extracellular space] + fe3 [cytosol]

86. Copper transport via ABC system
   Cu2+ [extracellular space] + H2O [cytosol] + ATP [cytosol] -> Cu2+ [cytosol] + ADP [cytosol] + Phosphate [cytosol] + H+ [cytosol]
   Genes: NQ498_RS00105 [WP_006722006.1] or NQ498_RS07545 [WP_040360563.1]

87. Copper-transporting ATPase, EC 3.6.3.-, 3.6.3.4, 3.A.3.-.-
   H2O [cytosol] + ATP [cytosol] + Cu2+ [cytosol] -> ADP [cytosol] + Phosphate [cytosol] + Cu2+ [extracellular space] + H+ [cytosol]
   Genes: NQ498_RS00105 [WP_006722006.1] or NQ498_RS07545 [WP_040360563.1]

88. magnesium transport in/out via permease (no H+), EC 1.A.35.-.-
   Mg [cytosol] <-> Mg [extracellular space]
   Genes: NQ498_RS09000 [WP_006721302.1]

89. Mg2+-importing ATPase, EC 3.6.3.2, 7.2.2.m
   H2O [cytosol] + ATP [cytosol] + Mg [extracellular space] -> ADP [cytosol] + Phosphate [cytosol] + H+ [cytosol] + Mg [cytosol]

90. magnesium (Mg+2) transport in/out via proton antiport (periplasm)
   2 H+ [cytosol] + Mg [extracellular space] -> 2 H+ [extracellular space] + Mg [cytosol]